# Cardiolipin Biosynthesis CL(18:2(9Z,12Z)/14:0/16:1(9Z)/18:0) (SMP0216657)

Organism: Homo sapiens
Category: Metabolite Pathway / Metabolic

## Description
Cardiolipin (CL) is an important component of the inner mitochondrial membrane where it constitutes about 20% of the total lipid composition. It is essential for the optimal function of numerous enzymes that are involved in mitochondrial energy metabolism (Wikipedia). Cardiolipin biosynthesis occurs mainly in the mitochondria, but there also exists an alternative synthesis route for CDP-diacylglycerol that takes place in the endoplasmic reticulum. This second route may supplement this pathway. All membrane-localized enzymes are coloured dark green in the image. First, dihydroxyacetone phosphate (or glycerone phosphate) from glycolysis is used by the cytosolic enzyme glycerol-3-phosphate dehydrogenase [NAD(+)] to synthesize sn-glycerol 3-phosphate. Second, the mitochondrial outer membrane enzyme glycerol-3-phosphate acyltransferase esterifies an acyl-group to the sn-1 position of sn-glycerol 3-phosphate to form 1-acyl-sn-glycerol 3-phosphate (lysophosphatidic acid or LPA). Third, the enzyme 1-acyl-sn-glycerol-3-phosphate acyltransferase converts LPA into phosphatidic acid (PA or 1,2-diacyl-sn-glycerol 3-phosphate) by esterifying an acyl-group to the sn-2 position of the glycerol backbone. PA is then transferred to the inner mitochondrial membrane to continue cardiolipin synthesis. Fourth, magnesium-dependent phosphatidate cytidylyltransferase catalyzes the conversion of PA into CDP-diacylglycerol. Fifth, CDP-diacylglycerol--glycerol-3-phosphate 3-phosphatidyltransferase synthesizes phosphatidylglycerophosphate (PGP). Sixth, phosphatidylglycerophosphatase and protein-tyrosine phosphatase dephosphorylates PGP to form phosphatidylglycerol (PG). Last, cardiolipin synthase catalyzes the synthesis of cardiolipin by transferring a phosphatidyl group from a second CDP-diacylglycerol to PG. It requires a divalent metal cation cofactor.

## References
PMID 16678169, PMID 21173190, PMID 22409430, PMID 16460752, PMID 24549054, PMID 7772607, PMID 14702039, PMID 17974005